1440772.3 (emmamglass/PATHGENN): D-Glutamine and D-glutamate metabolism
Organism: Streptococcus pyogenes STAB901
3 reactions and 4 genes.
The model file names no subsystems; reactions are grouped by the subsystem or pathway that their identifiers have in BiGG, VMH, KEGG or MetaCyc, so a group may be only a fragment of its pathway.
Identifiers like metz:METMT2_0819 are KEGG genes, often of other species, which seem to stand in for this genome's matching genes.

- UDP-MurNAc + ATP + L-Alanine -> UDP-N-acetylmuramoyl-L-alanine + ADP + Phosphate + H+ in the cytosol. UDP-N-acetylmuramate:L-alanine ligase (ADP-forming) (EC 6.3.2.8), encoded by metz:METMT2_0819 or spy:SPy_0345.
- D-Glutamate + UDP-N-acetylmuramoyl-L-alanine + ATP -> UDP-N-acetylmuramoyl-L-alanyl-D-glutamate + ADP + Phosphate + H+ in the cytosol. UDP-N-acetylmuramoyl-L-alanine:D-glutamate ligase(ADP-forming) (EC 6.3.2.9), encoded by spb:M28_Spy1192.
- L-Glutamate <-> D-Glutamate in the cytosol. Glutamate Racemase (EC 5.1.1.3), encoded by spyo:STAB901_01755.

Genes: metz:METMT2_0819, spy:SPy_0345, spb:M28_Spy1192, spyo:STAB901_01755